One subsystem of caujManual5a (davinsaviro/21soilGEMs), a genome-scale metabolic model of an organism or community that the file does not name: 22 reactions and 24 genes.

1. pyruvate:pyruvate acetaldehydetransferase (decarboxylating);, EC 2.2.1.6
   CO2 + (S)-2-Acetolactate <-> 2 Pyruvate  (cytoplasm)
   Genes: Cau_ji_chr_1469 or Cau_ji_chr_1468
   Note: Included by getKEGGModelForOrganism (using HMMs)

2. L-aspartate 1-carboxy-lyase (beta-alanine-forming), EC 4.1.1.11, 4.1.1.15
   L-Aspartate <-> CO2 + beta-Alanine  (cytoplasm)
   Genes: Cau_ji_chr_1323
   Note: Included by getKEGGModelForOrganism (using HMMs)

3. 3-aminopropanal:NAD+ oxidoreductase, EC 1.2.1.3, 1.2.1.5, 1.2.1.19
   H2O + NAD+ + 3-Aminopropanal <-> NADH + H+ + beta-Alanine  (cytoplasm)
   Genes: Cau_ji_chr_0486 or Cau_ji_chr_0845 or Cau_ji_chr_0846 or Cau_ji_pla_0425
   Note: Included by getKEGGModelForOrganism (using HMMs)

4. 3-ureidopropanoate amidohydrolase, EC 3.5.1.6
   H2O + 3-Ureidopropionate <-> CO2 + Ammonia + beta-Alanine  (cytoplasm)
   Genes: Cau_ji_chr_4261 or Cau_ji_chr_1035
   Note: Included by getKEGGModelForOrganism (using HMMs)

5. (R)-Pantoate:beta-alanine ligase (AMP-forming), EC 6.3.2.1
   ATP + beta-Alanine + (R)-Pantoate <-> Diphosphate + AMP + Pantothenate  (cytoplasm)
   Genes: Cau_ji_chr_1727
   Note: Included by getKEGGModelForOrganism (using HMMs)

6. ATP:pantothenate 4'-phosphotransferase, EC 2.7.1.33
   ATP + Pantothenate <-> ADP + D-4'-Phosphopantothenate  (cytoplasm)
   Genes: Cau_ji_chr_2461
   Note: Included by getKEGGModelForOrganism (using HMMs)

7. (R)-4'-phosphopantothenate:L-cysteine ligase, EC 6.3.2.5
   CTP + L-Cysteine + D-4'-Phosphopantothenate <-> Diphosphate + CMP + (R)-4'-Phosphopantothenoyl-L-cysteine  (cytoplasm)
   Genes: Cau_ji_chr_4628
   Note: Included by getKEGGModelForOrganism (using HMMs)

8. N-[(R)-4'-Phosphopantothenoyl]-L-cysteine carboxy-lyase, EC 4.1.1.36
   (R)-4'-Phosphopantothenoyl-L-cysteine <-> CO2 + Pantetheine 4'-phosphate  (cytoplasm)
   Genes: Cau_ji_chr_4628
   Note: Included by getKEGGModelForOrganism (using HMMs)

9. ATP:pantetheine-4'-phosphate adenylyltransferase, EC 2.7.7.3
   ATP + Pantetheine 4'-phosphate <-> Diphosphate + Dephospho-CoA  (cytoplasm)
   Genes: Cau_ji_chr_2065
   Note: Included by getKEGGModelForOrganism (using HMMs)

10. ATP:dephospho-CoA 3'-phosphotransferase, EC 2.7.1.24
   ATP + Dephospho-CoA <-> ADP + CoA  (cytoplasm)
   Genes: Cau_ji_chr_4573
   Note: Included by getKEGGModelForOrganism (using HMMs)

11. Dephospho-CoA nucleotidohydrolase, EC 3.6.1.9
   H2O + Dephospho-CoA <-> AMP + Pantetheine 4'-phosphate  (cytoplasm)
   Genes: Cau_ji_chr_2251
   Note: Included by getKEGGModelForOrganism (using HMMs)

12. 5,6-dihydrouracil:NAD+ oxidoreductase, EC 1.3.1.1
   NAD+ + 5,6-Dihydrouracil <-> NADH + H+ + Uracil  (cytoplasm)
   Genes: Cau_ji_chr_4508
   Note: Included by getKEGGModelForOrganism (using HMMs)

13. L-Valine:2-oxoglutarate aminotransferase, EC 2.6.1.6, 2.6.1.42
   2-Oxoglutarate + L-Valine <-> L-Glutamate + 3-Methyl-2-oxobutanoic acid  (cytoplasm)
   Genes: Cau_ji_chr_0477
   Note: Included by getKEGGModelForOrganism (using HMMs)

14. 5,10-Methylenetetrahydrofolate:3-methyl-2-oxobutanoate hydroxymethyltransferase, EC 2.1.2.11
   H2O + 3-Methyl-2-oxobutanoic acid + 5,10-Methylenetetrahydrofolate <-> Tetrahydrofolate + 2-Dehydropantoate  (cytoplasm)
   Genes: Cau_ji_chr_2134
   Note: Included by getKEGGModelForOrganism (using HMMs)

15. (R)-pantoate:NADP+ 2-oxidoreductase, EC 1.1.1.169
   NADP+ + (R)-Pantoate <-> NADPH + H+ + 2-Dehydropantoate  (cytoplasm)
   Genes: Cau_ji_chr_0297
   Note: Included by getKEGGModelForOrganism (using HMMs)

16. (R)-2,3-Dihydroxy-3-methylbutanoate hydro-lyase, EC 4.2.1.9
   (R)-2,3-Dihydroxy-3-methylbutanoate <-> H2O + 3-Methyl-2-oxobutanoic acid  (cytoplasm)
   Genes: Cau_ji_chr_1747
   Note: Included by getKEGGModelForOrganism (using HMMs)

17. CoA:apo-[acyl-carrier-protein] pantetheinephosphotransferase, EC 2.7.8.7, 2.7.8.-
   CoA + Apo-[acyl-carrier-protein] -> Adenosine 3',5'-bisphosphate + Acyl-carrier protein  (cytoplasm)
   Genes: Cau_ji_chr_2817
   Note: Included by getKEGGModelForOrganism (using HMMs)

18. 5,6-Dihydrouracil amidohydrolase, EC 3.5.2.2
   H2O + 5,6-Dihydrouracil <-> 3-Ureidopropionate  (cytoplasm)
   Genes: Cau_ji_chr_0468
   Note: Included by getKEGGModelForOrganism (using HMMs)

19. ATP:pantothenate 4'-phosphotransferase, EC 2.7.1.33, 2.7.1.34
   ATP + Pantetheine -> ADP + Pantetheine 4'-phosphate  (cytoplasm)
   Genes: Cau_ji_chr_2461
   Note: Included by getKEGGModelForOrganism (using HMMs)

20. ATP:pantothenate 4'-phosphotransferase, EC 2.7.1.33
   ATP + N-((R)-Pantothenoyl)-L-cysteine -> ADP + (R)-4'-Phosphopantothenoyl-L-cysteine  (cytoplasm)
   Genes: Cau_ji_chr_2461
   Note: Included by getKEGGModelForOrganism (using HMMs)

21. (R)-2,3-dihydroxy-3-methylbutanoate:NADP+ oxidoreductase (isomerizing), EC 1.1.1.86, 1.1.1.383
   NADPH + H+ + (S)-2-Acetolactate -> NADP+ + (R)-2,3-Dihydroxy-3-methylbutanoate  (cytoplasm)
   Genes: Cau_ji_chr_1443
   Note: Included by getKEGGModelForOrganism (using HMMs)

22. spermidine:oxygen oxidoreductase (spermidine-forming), EC 1.5.3.16, 1.5.3.17
   H2O + Oxygen + Spermine <-> Hydrogen peroxide + Spermidine + 3-Aminopropanal  (cytoplasm)
   Genes: Cau_ji_chr_4149
   Note: Included by getKEGGModelForOrganism (using HMMs)

Genes: Cau_ji_chr_4573, Cau_ji_chr_1469, Cau_ji_chr_1468, Cau_ji_chr_1323, Cau_ji_chr_0486, Cau_ji_chr_0845, Cau_ji_chr_0846, Cau_ji_pla_0425, Cau_ji_chr_4261, Cau_ji_chr_1035, Cau_ji_chr_4508, Cau_ji_chr_0477, Cau_ji_chr_2134, Cau_ji_chr_2817, Cau_ji_chr_0468, Cau_ji_chr_0297, Cau_ji_chr_1727, Cau_ji_chr_2461, Cau_ji_chr_2065, Cau_ji_chr_2251, Cau_ji_chr_4628, Cau_ji_chr_1443, Cau_ji_chr_1747, Cau_ji_chr_4149

Subsystem: Pantothenate and CoA biosynthesis